SRR9221974.asm1 (Gibbons-Lab/2021_microbiome_course_data): Nucleotides and nucleic acids
Organism: an organism or community that the file does not name
13 reactions and 8 genes.
The model file names no subsystems; reactions are grouped by the subsystem or pathway that their identifiers have in BiGG, VMH, KEGG or MetaCyc, so a group may be only a fragment of its pathway.

- 3 UMP + H2O <-> Phosphate + Uridine in the cytosol. 3  nucleotidase  3  UMP (EC 3.1.3.6), encoded by k79_15_137.
- 3 CMP + H2O <-> Cytidine + Phosphate in the cytosol. 3  nucleotidase  3  cMP (EC 3.1.3.6), encoded by k79_15_137.
- Guanosine 3 phosphate + H2O <-> Guanosine + Phosphate in the cytosol. 3  nucleotidase  guanosine 3  phosphate (EC 3.1.3.6), encoded by k79_15_137.
- ATP + Deoxycytidine -> ADP + DCMP + H+ in the cytosol. Deoxycytidine kinase (EC 2.7.1.145, 2.7.1.213, 2.7.1.74), encoded by k79_23_5 or k79_79_15.
- ATP + Deoxyinosine -> ADP + DIMP C10H12N4O7P + H+ in the cytosol. Deoxyinosine kinase, encoded by k79_23_6 or k79_35_161.
- GTP + NAD+ -> GDP + H+ + NADP+ in the cytosol. NAD kinase  GTP (EC 2.7.1.23), encoded by k79_114_69.
- DATP + NAD+ -> DADP + H+ + NADP+ in the cytosol. NAD kinase  dATP (EC 2.7.1.23), encoded by k79_114_69.
- DGTP + NAD+ -> DGDP + H+ + NADP+ in the cytosol. NAD kinase  dGTP (EC 2.7.1.23), encoded by k79_114_69.
- DCTP + NAD+ -> DCDP + H+ + NADP+ in the cytosol. NAD kinase  dCTP (EC 2.7.1.23), encoded by k79_114_69.
- DTTP + NAD+ -> DTDP + H+ + NADP+ in the cytosol. NAD kinase  dTTP (EC 2.7.1.23), encoded by k79_114_69.
- ATP + N2-Formyl-N1-(5-phospho-D-ribosyl)glycinamide + L-Glutamine + H2O -> ADP + 2-(Formamido)-N1-(5-phospho-D-ribosyl)acetamidine + L-Glutamate + 2 H+ + Phosphate in the cytosol. Phosphoribosylformylglycinamidine synthase (EC 6.3.5.3), encoded by k79_47_67.
- ATP + 2-(Formamido)-N1-(5-phospho-D-ribosyl)acetamidine -> ADP + 5-amino-1-(5-phospho-D-ribosyl)imidazole + H+ + Phosphate in the cytosol. Phosphoribosylaminoimidazole synthetase (EC 6.3.3.1), encoded by k79_47_70.
- 2 H2O + O2 + Urate -> Allantoin + CO2 + Hydrogen peroxide in the cytosol. Uricase (EC 1.7.3.3), no gene assigned.

Genes: k79_15_137, k79_23_5, k79_79_15, k79_23_6, k79_35_161, k79_114_69, k79_47_70, k79_47_67